A KEGG organism pathway
Organism: Anaerocolumna sedimenticola (Prokaryotes > Bacteria > Clostridia > Anaerocolumna)
The steps and any description are KEGG's general ones. This genome's genes are matched to them by orthology.

[Reaction sequence 1]
1) Acetyl-[acyl-carrier protein] + Malonyl-[acyl-carrier protein] => Acetoacetyl-[acp]. Acetyl-[acyl-carrier protein] + Malonyl-[acyl-carrier protein] <=> Acetoacetyl-[acp] + CO2 + Acyl-carrier protein (R04355, EC 2.3.1.179). Catalysed by 3-oxoacyl-[acyl-carrier-protein] synthase II: fabF (Ana3638_00830).
2) Acetoacetyl-[acp] => (3R)-3-Hydroxybutanoyl-[acyl-carrier protein]. (3R)-3-Hydroxybutanoyl-[acyl-carrier protein] + NADP+ <=> Acetoacetyl-[acp] + NADPH + H+ (R04533, EC 1.1.1.100). Catalysed by 3-oxoacyl-[acyl-carrier protein] reductase: fabG (Ana3638_00835), fabG (Ana3638_01640), Ana3638_07445, Ana3638_22355.
3) (3R)-3-Hydroxybutanoyl-[acyl-carrier protein] => But-2-enoyl-[acyl-carrier protein]. (3R)-3-Hydroxybutanoyl-[acyl-carrier protein] <=> But-2-enoyl-[acyl-carrier protein] + H2O (R04428, EC 4.2.1.59). Catalysed by 3-hydroxyacyl-[acyl-carrier-protein] dehydratase: fabZ (Ana3638_00820).
4) But-2-enoyl-[acyl-carrier protein] => Butyryl-[acp]. Butyryl-[acp] + NAD+ <=> But-2-enoyl-[acyl-carrier protein] + NADH + H+ (R04429, EC 1.3.1.9). Catalysed by enoyl-[acyl-carrier protein] reductase II: fabK (Ana3638_00845).
5) Butyryl-[acp] + Malonyl-[acyl-carrier protein] => 3-Oxohexanoyl-[acp]. Butyryl-[acp] + Malonyl-[acyl-carrier protein] <=> 3-Oxohexanoyl-[acp] + CO2 + Acyl-carrier protein (R04952, EC 2.3.1.179). Catalysed by 3-oxoacyl-[acyl-carrier-protein] synthase II: fabF.
6) 3-Oxohexanoyl-[acp] => (3R)-3-Hydroxyhexanoyl-[acyl-carrier protein]. (3R)-3-Hydroxyhexanoyl-[acyl-carrier protein] + NADP+ <=> 3-Oxohexanoyl-[acp] + NADPH + H+ (R04953, EC 1.1.1.100). Catalysed by 3-oxoacyl-[acyl-carrier protein] reductase: fabG, Ana3638_07445, Ana3638_22355.
7) (3R)-3-Hydroxyhexanoyl-[acyl-carrier protein] => trans-Hex-2-enoyl-[acp]. (3R)-3-Hydroxyhexanoyl-[acyl-carrier protein] <=> trans-Hex-2-enoyl-[acp] + H2O (R04954, EC 4.2.1.59). Catalysed by 3-hydroxyacyl-[acyl-carrier-protein] dehydratase: fabZ.
8) trans-Hex-2-enoyl-[acp] => Hexanoyl-[acp]. Hexanoyl-[acp] + NAD+ <=> trans-Hex-2-enoyl-[acp] + NADH + H+ (R04955, EC 1.3.1.9). Catalysed by enoyl-[acyl-carrier protein] reductase II: fabK.
9) Hexanoyl-[acp] + Malonyl-[acyl-carrier protein] => 3-Oxooctanoyl-[acp]. Hexanoyl-[acp] + Malonyl-[acyl-carrier protein] <=> 3-Oxooctanoyl-[acp] + CO2 + Acyl-carrier protein (R04957, EC 2.3.1.179). Catalysed by 3-oxoacyl-[acyl-carrier-protein] synthase II: fabF.
10) 3-Oxooctanoyl-[acp] => (3R)-3-Hydroxyoctanoyl-[acyl-carrier protein]. (3R)-3-Hydroxyoctanoyl-[acyl-carrier protein] + NADP+ <=> 3-Oxooctanoyl-[acp] + NADPH + H+ (R04536, EC 1.1.1.100). Catalysed by 3-oxoacyl-[acyl-carrier protein] reductase: fabG, Ana3638_07445, Ana3638_22355.
11) (3R)-3-Hydroxyoctanoyl-[acyl-carrier protein] => trans-Oct-2-enoyl-[acp]. (3R)-3-Hydroxyoctanoyl-[acyl-carrier protein] <=> trans-Oct-2-enoyl-[acp] + H2O (R04537, EC 4.2.1.59). Catalysed by 3-hydroxyacyl-[acyl-carrier-protein] dehydratase: fabZ.
12) trans-Oct-2-enoyl-[acp] => Octanoyl-[acp]. Octanoyl-[acp] + NAD+ <=> trans-Oct-2-enoyl-[acp] + NADH + H+ (R04958, EC 1.3.1.9). Catalysed by enoyl-[acyl-carrier protein] reductase II: fabK.
13) Octanoyl-[acp] + Malonyl-[acyl-carrier protein] => 3-Oxodecanoyl-[acp]. Octanoyl-[acp] + Malonyl-[acyl-carrier protein] <=> 3-Oxodecanoyl-[acp] + CO2 + Acyl-carrier protein (R04960, EC 2.3.1.179). Catalysed by 3-oxoacyl-[acyl-carrier-protein] synthase II: fabF.
14) 3-Oxodecanoyl-[acp] => (3R)-3-Hydroxydecanoyl-[acyl-carrier protein]. (3R)-3-Hydroxydecanoyl-[acyl-carrier protein] + NADP+ <=> 3-Oxodecanoyl-[acp] + NADPH (R04534, EC 1.1.1.100). Catalysed by 3-oxoacyl-[acyl-carrier protein] reductase: fabG, Ana3638_07445, Ana3638_22355.
15) (3R)-3-Hydroxydecanoyl-[acyl-carrier protein] => trans-Dec-2-enoyl-[acp]. (3R)-3-Hydroxydecanoyl-[acyl-carrier protein] <=> trans-Dec-2-enoyl-[acp] + H2O (R04535, EC 4.2.1.59). Catalysed by 3-hydroxyacyl-[acyl-carrier-protein] dehydratase: fabZ.
16) trans-Dec-2-enoyl-[acp] => Decanoyl-[acp]. Decanoyl-[acp] + NAD+ <=> trans-Dec-2-enoyl-[acp] + NADH + H+ (R04961, EC 1.3.1.9). Catalysed by enoyl-[acyl-carrier protein] reductase II: fabK.
17) Decanoyl-[acp] + Malonyl-[acyl-carrier protein] => 3-Oxododecanoyl-[acp]. Decanoyl-[acp] + Malonyl-[acyl-carrier protein] <=> 3-Oxododecanoyl-[acp] + CO2 + Acyl-carrier protein (R04963, EC 2.3.1.179). Catalysed by 3-oxoacyl-[acyl-carrier-protein] synthase II: fabF.
18) 3-Oxododecanoyl-[acp] => (3R)-3-Hydroxydodecanoyl-[acyl-carrier protein]. (3R)-3-Hydroxydodecanoyl-[acyl-carrier protein] + NADP+ <=> 3-Oxododecanoyl-[acp] + NADPH + H+ (R04964, EC 1.1.1.100). Catalysed by 3-oxoacyl-[acyl-carrier protein] reductase: fabG, Ana3638_07445, Ana3638_22355.
19) (3R)-3-Hydroxydodecanoyl-[acyl-carrier protein] => trans-Dodec-2-enoyl-[acp]. (3R)-3-Hydroxydodecanoyl-[acyl-carrier protein] <=> trans-Dodec-2-enoyl-[acp] + H2O (R04965, EC 4.2.1.59). Catalysed by 3-hydroxyacyl-[acyl-carrier-protein] dehydratase: fabZ.
20) trans-Dodec-2-enoyl-[acp] => Dodecanoyl-[acyl-carrier protein]. Dodecanoyl-[acyl-carrier protein] + NAD+ <=> trans-Dodec-2-enoyl-[acp] + NADH + H+ (R04724, EC 1.3.1.9). Catalysed by enoyl-[acyl-carrier protein] reductase II: fabK.
21) Dodecanoyl-[acyl-carrier protein] + Malonyl-[acyl-carrier protein] => 3-Oxotetradecanoyl-[acp]. Dodecanoyl-[acyl-carrier protein] + Malonyl-[acyl-carrier protein] <=> 3-Oxotetradecanoyl-[acp] + CO2 + Acyl-carrier protein (R04726, EC 2.3.1.179). Catalysed by 3-oxoacyl-[acyl-carrier-protein] synthase II: fabF.
22) 3-Oxotetradecanoyl-[acp] => (3R)-3-Hydroxytetradecanoyl-[acyl-carrier protein]. (3R)-3-Hydroxytetradecanoyl-[acyl-carrier protein] + NADP+ <=> 3-Oxotetradecanoyl-[acp] + NADPH + H+ (R04566, EC 1.1.1.100). Catalysed by 3-oxoacyl-[acyl-carrier protein] reductase: fabG, Ana3638_07445, Ana3638_22355.
23) (3R)-3-Hydroxytetradecanoyl-[acyl-carrier protein] => trans-Tetradec-2-enoyl-[acp]. (3R)-3-Hydroxytetradecanoyl-[acyl-carrier protein] <=> trans-Tetradec-2-enoyl-[acp] + H2O (R04568, EC 4.2.1.59). Catalysed by 3-hydroxyacyl-[acyl-carrier-protein] dehydratase: fabZ.
24) trans-Tetradec-2-enoyl-[acp] => Tetradecanoyl-[acp]. Tetradecanoyl-[acp] + NAD+ <=> trans-Tetradec-2-enoyl-[acp] + NADH + H+ (R04966, EC 1.3.1.9). Catalysed by enoyl-[acyl-carrier protein] reductase II: fabK.
25) Tetradecanoyl-[acp] + Malonyl-[acyl-carrier protein] => 3-Oxohexadecanoyl-[acp]. Tetradecanoyl-[acp] + Malonyl-[acyl-carrier protein] <=> 3-Oxohexadecanoyl-[acp] + CO2 + Acyl-carrier protein (R04968, EC 2.3.1.179). Catalysed by 3-oxoacyl-[acyl-carrier-protein] synthase II: fabF.
26) 3-Oxohexadecanoyl-[acp] => (3R)-3-Hydroxypalmitoyl-[acyl-carrier protein]. (3R)-3-Hydroxypalmitoyl-[acyl-carrier protein] + NADP+ <=> 3-Oxohexadecanoyl-[acp] + NADPH + H+ (R04543, EC 1.1.1.100). Catalysed by 3-oxoacyl-[acyl-carrier protein] reductase: fabG, Ana3638_07445, Ana3638_22355.
27) (3R)-3-Hydroxypalmitoyl-[acyl-carrier protein] => trans-Hexadec-2-enoyl-[acp]. (3R)-3-Hydroxypalmitoyl-[acyl-carrier protein] <=> trans-Hexadec-2-enoyl-[acp] + H2O (R04544, EC 4.2.1.59). Catalysed by 3-hydroxyacyl-[acyl-carrier-protein] dehydratase: fabZ.
28) trans-Hexadec-2-enoyl-[acp] => Hexadecanoyl-[acp]. Hexadecanoyl-[acp] + NAD+ <=> trans-Hexadec-2-enoyl-[acp] + NADH + H+ (R04969, EC 1.3.1.9). Catalysed by enoyl-[acyl-carrier protein] reductase II: fabK.

[Reaction sequence 2 (genes listed for only part of it)]
1) Acetyl-CoA => Malonyl-CoA. ATP + Acetyl-CoA + HCO3- <=> ADP + Orthophosphate + Malonyl-CoA (R00742, EC 6.4.1.2). Catalysed by acetyl-CoA carboxylase, biotin carboxylase subunit: Ana3638_00815; acetyl-CoA carboxylase carboxyl transferase subunit alpha: Ana3638_00805; acetyl-CoA carboxylase biotin carboxyl carrier protein: accB (Ana3638_00825).
2) Malonyl-CoA => Malonyl-[acyl-carrier protein]. Malonyl-CoA + Acyl-carrier protein <=> CoA + Malonyl-[acyl-carrier protein] (R01626, EC 2.3.1.39). Catalysed by [acyl-carrier-protein] S-malonyltransferase: fabD (Ana3638_00840).
3) From the substrate of step 1: Acetyl-CoA => Acetyl-[acyl-carrier protein]. Reaction R01624. No gene is listed for this step.
4) Acetyl-[acyl-carrier protein] + Malonyl-[acyl-carrier protein] => Acetoacetyl-[acp]. Reaction R04355 (fabF), as in step 1 of reaction sequence 1.
- Alternative to steps 3-4: Acetyl-CoA + Malonyl-[acyl-carrier protein] => Acetoacetyl-[acp]. Acetyl-CoA + Malonyl-[acyl-carrier protein] <=> Acetoacetyl-[acp] + CoA + CO2 (R10707, EC 2.3.1.180). Catalysed by 3-oxoacyl-[acyl-carrier-protein] synthase III: Ana3638_17115.

[Further reactions]
- 3-Oxohexanoyl-CoA <=> Butanoyl-CoA + Acetyl-CoA. Acetyl-CoA + Butanoyl-CoA <=> CoA + 3-Oxohexanoyl-CoA (R01177, EC 2.3.1.9). Catalysed by acetyl-CoA C-acetyltransferase: Ana3638_01650, Ana3638_07875.
- Acetoacetyl-CoA <=> Acetyl-CoA. 2 Acetyl-CoA <=> CoA + Acetoacetyl-CoA (R00238, EC 2.3.1.9). Catalysed by acetyl-CoA C-acetyltransferase: Ana3638_01650, Ana3638_07875.
- Hexadecanoyl-[acp] => 3-Oxostearoyl-[acp]. Hexadecanoyl-[acp] + Malonyl-[acyl-carrier protein] <=> 3-Oxostearoyl-[acp] + Acyl-carrier protein + CO2 (R07762, EC 2.3.1.179). Catalysed by 3-oxoacyl-[acyl-carrier-protein] synthase II: fabF.
- 3-Oxostearoyl-[acp] => (3R)-3-Hydroxyoctadecanoyl-[acyl-carrier protein]. 3-Oxostearoyl-[acp] + NADPH + H+ <=> (3R)-3-Hydroxyoctadecanoyl-[acyl-carrier protein] + NADP+ (R07763, EC 1.1.1.100). Catalysed by 3-oxoacyl-[acyl-carrier protein] reductase: fabG, Ana3638_07445, Ana3638_22355.
- (3R)-3-Hydroxyoctadecanoyl-[acyl-carrier protein] => (2E)-Octadecenoyl-[acp]. (3R)-3-Hydroxyoctadecanoyl-[acyl-carrier protein] <=> (2E)-Octadecenoyl-[acp] + H2O (R07764, EC 2.3.1.-, 4.2.1.-). Catalysed by 3-hydroxyacyl-[acyl-carrier-protein] dehydratase: fabZ.
- (2E)-Octadecenoyl-[acp] => Octadecanoyl-[acyl-carrier protein]. (2E)-Octadecenoyl-[acp] + NADH + H+ <=> Octadecanoyl-[acyl-carrier protein] + NAD+ (R07765, EC 1.3.1.9). Catalysed by enoyl-[acyl-carrier protein] reductase II: fabK.

Name of this pathway: Fatty acid metabolism - Anaerocolumna sedimenticola
KEGG pathway anr01212
Class: Pathway map

[Modules complete in this genome]
- Fatty acid biosynthesis, elongation (M00083)
